AGORA2 Streptococcus mitis SK321: Nucleotide interconversion
Organism: Streptococcus mitis SK321
59 reactions and 44 genes.

1. Adenylate Kinase, EC 2.7.4.3
   AMP + ATP ⇌ 2 ADP  (cytosol)
   Genes: 585202.3.1485_17.peg
   Rhea 12976; KEGG R00127; MetaNetX MNXR95450

2. adenylate kinase (Inorganic triphosphate), EC 2.7.4.3
   AMP + triphosphate(5-) ⇌ ADP + Diphosphate  (cytosol)
   Genes: SMSK321_RS09795 or KK076_RS08470 [WP_001050436.1]
   MetaNetX MNXR480

3. Adentylate Kinase (GTP), EC 2.7.4.10, 2.7.4.4
   AMP + GTP ⇌ ADP + GDP  (cytosol)
   Genes: 585202.3.1485_17.peg
   MetaNetX MNXR95452

4. Adenylate Cyclase, EC 4.6.1.1
   ATP → 3,5-cyclic AMP(1-) + Diphosphate  (cytosol)
   Genes: (SMSK321_RS06020 or WP_001003838.1 or WP_000681280.1) or (WP_001003838.1 or SMSK321_RS06020 or WP_000681280.1)
   Rhea 15392; KEGG R00089; MetaNetX MNXR95444

5. Adenosine Kinase, EC 2.7.1.20, 2.7.1.74
   Adenosine + ATP → ADP + AMP + H+  (cytosol)
   Genes: WP_000516180.1 or SMSK321_RS05040
   Rhea 20827; KEGG R00185; MetaNetX MNXR95456

6. ADPribose Diphosphatase, EC 3.6.1.13
   ADPribose + H2O → AMP + 2 H+ + alpha-D-Ribose 5-phosphate  (cytosol)
   Genes: WP_000393807.1 or SMSK321_RS06525
   MetaNetX MNXR95480

7. 3, 5-Bisphosphate Nucleotidase, EC 3.1.3.7, 3.1.3.97
   H2O + adenosine 3,5-bismonophosphate(4-) → AMP + phosphate  (cytosol)
   Rhea 10043; KEGG R00188; MetaNetX MNXR96321

8. ATPcytidine 5-Phosphotransferase, EC 2.7.1.213, 2.7.1.48
   ATP + Cytidine → ADP + CMP + H+  (cytosol)
   Genes: SMSK321_RS05910 or WP_001181376.1
   Rhea 24677; KEGG R00513; MetaNetX MNXR97041

9. cytidine kinase (GTP), EC 2.7.1.213, 2.7.1.48
   Cytidine + GTP → CMP + GDP + H+  (cytosol)
   Genes: SMSK321_RS05910 or WP_001181376.1
   Rhea 28165; KEGG R00517; MetaNetX MNXR97042

10. Cytidylate Kinase (CMP), EC 2.7.4.14, 2.7.4.25
   ATP + CMP ⇌ ADP + CDP  (cytosol)
   Genes: WP_000849404.1 or SMSK321_RS07480
   Rhea 11603; KEGG R00512; MetaNetX MNXR97047

11. adenylate kinase (CTP)
   AMP + CTP ⇌ ADP + CDP  (cytosol)
   Genes: 585202.3.1485_17.peg

12. Nucleoside-Diphosphate Kinase (ATP:CDP), EC 2.7.4.6
   ATP + CDP ⇌ ADP + CTP  (cytosol)
   Genes: SMSK321_RS11035 or WP_000438301.1
   Rhea 25240; KEGG R00570; MetaNetX MNXR101936

13. ribonucleoside-triphosphate reductase (CTP), EC 1.17.4.2
   CTP + Reduced thioredoxin → dCTP + H2O + Oxidized thioredoxin  (cytosol)
   Genes: SMSK321_RS09915
   KEGG R02022; MetaNetX MNXR104076

14. adenylate kinase (dCTP)
   AMP + dCTP ⇌ ADP + dCDP  (cytosol)
   Genes: 585202.3.1485_17.peg

15. Cytidylate Kinase (dCMP), EC 2.7.4.13, 2.7.4.14, 2.7.4.25
   ATP + dCMP ⇌ ADP + dCDP  (cytosol)
   Genes: SMSK321_RS07480 or WP_000849404.1
   Rhea 25097; KEGG R01665; MetaNetX MNXR97053

16. Nucleoside-Diphosphate Kinase (ATP:dCDP), EC 2.7.4.6
   ATP + dCDP ⇌ ADP + dCTP  (cytosol)
   Genes: SMSK321_RS11035 or WP_000438301.1
   Rhea 27681; KEGG R02326; MetaNetX MNXR101939

17. Ribonucleoside-Diphosphate Reductase (CDP), EC 1.17.4.1
   CDP + Reduced thioredoxin → dCDP + H2O + Oxidized thioredoxin  (cytosol)
   Genes: SMSK321_RS05810 and SMSK321_RS05805 and SMSK321_RS10030
   KEGG R02024; MetaNetX MNXR104064

18. Deoxyguanylate Kinase (dGMP:ATP), EC 2.7.4.12, 2.7.4.13, 2.7.4.8
   ATP + dGMP ⇌ ADP + dGDP  (cytosol)
   Genes: (gmk [WP_000775041.1] or SMSK321_RS03335) or (gmk [WP_000775041.1] or SMSK321_RS03335)
   Rhea 12700; KEGG R02090; MetaNetX MNXR97320

19. adenylate kinase (dGTP)
   AMP + dGTP ⇌ ADP + dGDP  (cytosol)
   Genes: 585202.3.1485_17.peg

20. Nucleoside-Diphosphate Kinase (ATP:dGDP), EC 2.7.4.6
   ATP + dGDP ⇌ ADP + dGTP  (cytosol)
   Genes: SMSK321_RS11035 or WP_000438301.1
   Rhea 27693; KEGG R01857; MetaNetX MNXR96118

21. Deoxyuridine Kinase (ATP:Deoxyuridine), EC 2.7.1.145, 2.7.1.21
   ATP + Deoxyuridine → ADP + dUMP + H+  (cytosol)
   Genes: SMSK321_RS05360 or WP_000068144.1
   Rhea 28209; KEGG R02099; MetaNetX MNXR97817

22. Thymidylate Synthase, EC 2.1.1.45
   dUMP + 5,10-Methylenetetrahydrofolate → 7,8-Dihydrofolate + dTMP  (cytosol)
   Genes: 585202.3.210_20.peg
   KEGG R02101; MetaNetX MNXR104889

23. DTMP Kinase, EC 2.7.4.12, 2.7.4.13, 2.7.4.9
   ATP + dTMP → ADP + dTDP  (cytosol)
   Genes: SMSK321_RS04895 or WP_000033391.1
   Rhea 13520; KEGG R02094; MetaNetX MNXR97804

24. adenylate kinase (dTTP)
   AMP + dTTP ⇌ ADP + dTDP  (cytosol)
   Genes: 585202.3.1485_17.peg

25. Nucleoside-Diphosphate Kinase (ATP:dTDP), EC 2.7.4.6
   ATP + dTDP ⇌ ADP + dTTP  (cytosol)
   Genes: SMSK321_RS11035 or WP_000438301.1
   Rhea 27685; KEGG R02093; MetaNetX MNXR101937

26. ATP:dUMP Phosphotransferase, EC 3.2.1.18
   ATP + dUMP ⇌ ADP + dUDP  (cytosol)
   Genes: (SMSK321_RS03335 or gmk [WP_000775041.1]) or WP_000033391.1
   MetaNetX MNXR70065

27. adenylate kinase (dUTP)
   AMP + dUTP ⇌ ADP + dUDP  (cytosol)
   Genes: 585202.3.1485_17.peg

28. Nucleoside-Diphosphate Kinase (ATP:dUDP), EC 2.7.4.6
   ATP + dUDP ⇌ ADP + dUTP  (cytosol)
   Genes: SMSK321_RS11035 or WP_000438301.1
   Rhea 28585; KEGG R02331; MetaNetX MNXR101938

29. Deoxyuridine Phosphorylase, EC 2.4.2.1, 2.4.2.2, 2.4.2.3, 2.4.2.4
   Deoxyuridine + phosphate ⇌ 2-Deoxy-D-ribose 1-phosphate + uracil  (cytosol)
   Genes: (SMSK321_RS04650 or SMSK321_RS04660) or (SMSK321_RS04690 or WP_001202957.1) or (WP_000143374.1 or WP_000022094.1)
   Rhea 22827; KEGG R02484; MetaNetX MNXR97818

30. Inosine hydrolase, EC 3.2.2.8
   H2O + Inosine → Hypoxanthine + D-ribose  (cytosol)
   Genes: WP_001114618.1
   MetaNetX MNXR69281

31. Nucleoside-Diphosphate Kinase (ATP:GDP), EC 2.7.4.6
   ATP + GDP ⇌ ADP + GTP  (cytosol)
   Genes: SMSK321_RS11035 or WP_000438301.1
   Rhea 27689; KEGG R00330; MetaNetX MNXR96119

32. Nucleoside-Diphosphate Kinase (ATP:DIDP), EC 2.7.4.6
   ATP + dIDP ⇌ ADP + dITP(4-)  (cytosol)
   Genes: WP_000438301.1
   Rhea 30942; KEGG R03530; MetaNetX MNXR101934

33. Nucleoside-Diphosphate Kinase (ATP:UDP), EC 2.7.4.6
   ATP + UDP ⇌ ADP + UTP  (cytosol)
   Genes: 585202.3.1776_16.peg
   Rhea 25101; KEGG R00156; MetaNetX MNXR101935

34. CTP Synthase (NH3), EC 6.3.4.2
   ATP + Ammonium + UTP → ADP + CTP + 2 H+ + phosphate  (cytosol)
   Genes: SMSK321_RS08795 or (SMSK321_RS10135 or WP_004235692.1)
   Rhea 16600; KEGG R00571; MetaNetX MNXR96944

35. UTPcytidine 5-phosphotransferase, EC 2.7.1.48
   Cytidine + UTP → CMP + H+ + UDP  (cytosol)
   Genes: SMSK321_RS05910 or WP_001181376.1
   MetaNetX MNXR73672

36. ribonucleoside-triphosphate reductase (UTP), EC 1.17.4.2
   Reduced thioredoxin + UTP → dUTP + H2O + Oxidized thioredoxin  (cytosol)
   Genes: SMSK321_RS09915
   KEGG R02023; MetaNetX MNXR104079

37. Uridine triphosphate:AMP phosphotransferase, EC 2.7.4.10
   AMP + UTP ⇌ ADP + UDP  (cytosol)
   Genes: 585202.3.1485_17.peg
   MetaNetX MNXR73615

38. ATP:nucleoside-phosphate phosphotransferase
   ATP + Nucleoside phosphate ⇌ ADP + Nucleoside diphosphate  (cytosol)
   Genes: gmk [WP_000775041.1] or SMSK321_RS03335

39. guanosine-3,5-bis(diphosphate) 3-diphosphatase, EC 3.1.7.2
   H2O + Guanosine 3,5-bis(diphosphate) → GDP + Diphosphate  (cytosol)
   Genes: SMSK321_RS04005
   MetaNetX MNXR69771

40. Purine-Nucleoside Phosphorylase (Adenosine), EC 2.4.2.1
   Adenosine + phosphate ⇌ Adenine + alpha-D-Ribose 1-phosphate  (cytosol)
   Genes: (SMSK321_RS04660 or SMSK321_RS04650) or (WP_000022094.1 or WP_000143374.1)
   Rhea 27645; KEGG R01561; MetaNetX MNXR103343

41. Purine-Nucleoside Phosphorylase (Xanthosine), EC 2.4.2.-, 2.4.2.1
   phosphate + xanthosine ⇌ alpha-D-Ribose 1-phosphate + Xanthine  (cytosol)
   Genes: (SMSK321_RS04660 or SMSK321_RS04650) or (WP_000143374.1 or WP_000022094.1)
   Rhea 27641; KEGG R02297; MetaNetX MNXR103349

42. Ribonucleoside-Diphosphate Reductase (ADP), EC 1.17.4.1
   ADP + Reduced thioredoxin → dADP + H2O + Oxidized thioredoxin  (cytosol)
   Genes: SMSK321_RS10030 and SMSK321_RS05805 and SMSK321_RS05810
   KEGG R02017; MetaNetX MNXR104060

43. adenylate kinase (dATP)
   AMP + dATP ⇌ ADP + dADP  (cytosol)
   Genes: 585202.3.1485_17.peg

44. guanylate kinase (GMPdATP), EC 2.7.4.8
   dATP + GMP ⇌ dADP + GDP  (cytosol)
   Genes: gmk [WP_000775041.1] or SMSK321_RS03335
   MetaNetX MNXR69139

45. Nucleoside-Diphosphate Kinase (ATP:dADP), EC 2.7.4.6
   ATP + dADP ⇌ ADP + dATP  (cytosol)
   Genes: SMSK321_RS11035 or WP_000438301.1
   Rhea 27677; KEGG R01137; MetaNetX MNXR101940

46. ATP:AMP Phosphotransferase Ec:2.7.4.11
   ATP + dAMP(2-) ⇌ ADP + dADP  (cytosol)
   Genes: SMSK321_RS09795 or KK076_RS08470 [WP_001050436.1]
   MetaNetX MNXR68634

47. Ribonucleoside-Diphosphate Reductase (GDP), EC 1.17.4.1
   GDP + Reduced thioredoxin → dGDP + H2O + Oxidized thioredoxin  (cytosol)
   Genes: SMSK321_RS10030 and SMSK321_RS05805 and SMSK321_RS05810
   KEGG R02019; MetaNetX MNXR104062

48. Ribonucleoside-Diphosphate Reductase (UDP), EC 1.17.4.1
   Reduced thioredoxin + UDP → dUDP + H2O + Oxidized thioredoxin  (cytosol)
   Genes: SMSK321_RS05805 and SMSK321_RS10030 and SMSK321_RS05810
   KEGG R02018; MetaNetX MNXR104066

49. ribonucleoside-triphosphate reductase (ATP), EC 1.17.4.2
   ATP + Reduced thioredoxin → dATP + H2O + Oxidized thioredoxin  (cytosol)
   Genes: SMSK321_RS09915
   KEGG R02014; MetaNetX MNXR104070

50. ribonucleoside-triphosphate reductase (GTP), EC 1.17.4.2
   GTP + Reduced thioredoxin → dGTP + H2O + Oxidized thioredoxin  (cytosol)
   Genes: SMSK321_RS09915
   KEGG R02020; MetaNetX MNXR104073

51. Thymidine Kinase (ATP:Thymidine), EC 2.7.1.145, 2.7.1.21
   ATP + Thymidine → ADP + dTMP + H+  (cytosol)
   Genes: WP_000068144.1 or SMSK321_RS05360
   KEGG R01567; MetaNetX MNXR104885

52. UMP Kinase, EC 2.7.4.14, 2.7.4.22, 2.7.4.4
   ATP + UMP ⇌ ADP + UDP  (cytosol)
   Genes: (KK076_RS08470 [WP_001050436.1] or SMSK321_RS09795) or (SMSK321_RS03335 or gmk [WP_000775041.1])
   KEGG R00158; MetaNetX MNXR105118

53. Adenylosuccinate Synthase, EC 6.3.4.4
   L-aspartate + GTP + IMP → N6-(1,2-Dicarboxyethyl)-AMP + GDP + 2 H+ + phosphate  (cytosol)
   Genes: 585202.3.878.peg
   Rhea 15756; KEGG R01135; MetaNetX MNXR95495

54. ITPcytidine 5-phosphotransferase, EC 2.7.4.14
   Cytidine + ITP(3-) → CMP + H+ + IDP(3-)  (cytosol)
   Genes: WP_000849404.1 or SMSK321_RS07480
   MetaNetX MNXR73711

55. Nucleoside-Diphosphate Kinase (ATP:IDP), EC 2.7.4.6
   ATP + IDP(3-) ⇌ ADP + ITP(3-)  (cytosol)
   Genes: SMSK321_RS11035 or WP_000438301.1
   Rhea 30350; KEGG R00722; MetaNetX MNXR101941

56. Guanylate Kinase (GMP:ATP), EC 2.7.4.8
   ATP + GMP ⇌ ADP + GDP  (cytosol)
   Genes: (gmk [WP_000775041.1] or SMSK321_RS03335) or (SMSK321_RS03335 or gmk [WP_000775041.1])
   Rhea 20783; KEGG R00332; MetaNetX MNXR100144

57. GMP Reductase, EC 1.7.1.7
   GMP + 2 H+ + NADPH → IMP + NADP+ + Ammonium  (cytosol)
   Genes: 585202.3.688.peg
   Rhea 17188; KEGG R01134; MetaNetX MNXR100382

58. IMP Dehydrogenase, EC 1.1.1.205
   H2O + IMP + NAD+ → H+ + NADH + Xanthosine 5-phosphate  (cytosol)
   Genes: 585202.3.776_19.peg
   Rhea 11711; KEGG R01130; MetaNetX MNXR100830

59. GMP Synthase, EC 6.3.5.2
   ATP + L-glutamine + H2O + Xanthosine 5-phosphate → AMP + L-glutamate + GMP + 2 H+ + Diphosphate  (cytosol)
   Genes: 585202.3.1674_17.peg or 585202.3.936.peg
   Rhea 11683; KEGG R01231; MetaNetX MNXR100384